BY (cumbof/muODE): glycolysis I (from glucose 6-phosphate)
Organism: an organism or community that the file does not name
44 reactions and 16 genes.

reaction | equation | compartment | EC | gene rule | PMID
rxn00459_c0: 2-phospho-D-glycerate hydro-lyase (phosphoenolpyruvate-forming) | 2-Phospho-D-glycerate <-> H2O + Phosphoenolpyruvate | cytosol | 4.2.1.11 | CM170637_1_2558 or CM170637_1_3183 | -
rxn00148_c0: ATP:pyruvate 2-O-phosphotransferase | H+ + ADP + Phosphoenolpyruvate -> Pyruvate + ATP | cytosol | 2.7.1.40 | CM170637_1_1438 | -
rxn00147_c0: ATP:pyruvate,water phosphotransferase | H2O + Pyruvate + ATP -> Phosphate + 3 H+ + AMP + Phosphoenolpyruvate | cytosol | 2.7.9.2 | - | -
rxn00304_c0: GTP:pyruvate 2-O-phosphotransferase | H+ + Phosphoenolpyruvate + GDP -> Pyruvate + GTP | cytosol | 2.7.1.40 | CM170637_1_1438 | -
rxn00411_c0: CTP:pyruvate 2-O-phosphotransferase | H+ + Phosphoenolpyruvate + CDP -> Pyruvate + CTP | cytosol | 2.7.1.40 | CM170637_1_1438 | -
rxn00554_c0: CTP:D-fructose-6-phosphate 1-phosphotransferase | CTP + D-fructose-6-phosphate -> H+ + CDP + D-fructose-1,6-bisphosphate | cytosol | 2.7.1.11 | CM170637_1_4976 or CM170637_1_811 | -
rxn00549_c0: D-Fructose-1,6-bisphosphate 1-phosphohydrolase | H2O + D-fructose-1,6-bisphosphate -> Phosphate + D-fructose-6-phosphate | cytosol | 3.1.3.11 | CM170637_1_4212 | -
rxn00545_c0: ATP:D-fructose-6-phosphate 1-phosphotransferase | ATP + D-fructose-6-phosphate -> H+ + ADP + D-fructose-1,6-bisphosphate | cytosol | 2.7.1.11 | CM170637_1_4976 or CM170637_1_811 | -
rxn00786_c0: D-fructose-1,6-bisphosphate D-glyceraldehyde-3-phosphate-lyase (glycerone-phosphate-forming) | D-fructose-1,6-bisphosphate <-> Glycerone-phosphate + Glyceraldehyde3-phosphate | cytosol | 4.1.2.13 | CM170637_1_2582 or CM170637_1_2947 | -
rxn00747_c0: D-glyceraldehyde-3-phosphate aldose-ketose-isomerase | Glyceraldehyde3-phosphate <-> Glycerone-phosphate | cytosol | 5.3.1.1 | CM170637_1_181 | -
rxn01334_c0: Sedoheptulose 1,7-bisphosphate D-glyceraldehyde-3-phosphate-lyase | Sedoheptulose 1,7-bisphosphate <-> Glycerone-phosphate + D-Erythrose4-phosphate | cytosol | 4.1.2.13 | CM170637_1_2582 or CM170637_1_2947 | -
rxn01870_c0: D-Fructose 1-phosphate D-glyceraldehyde-3-phosphate-lyase | D-fructose-1-phosphate <-> Glycerone-phosphate + D-Glyceraldehyde | cytosol | 4.1.2.13 | CM170637_1_2582 or CM170637_1_2947 | -
rxn15116_c0: beta-D-fructose-1,6-bisphosphate D-glyceraldehyde-3-phosphate-lyase (glycerone-phosphate-forming) | 1,6-di-O-phosphonato-beta-D-fructofuranose <-> Glycerone-phosphate + Glyceraldehyde3-phosphate | cytosol | 4.1.2.13 | CM170637_1_2582 or CM170637_1_2947 | -
rxn00781_c0: D-Glyceraldehyde-3-phosphate:NAD+ oxidoreductase(phosphorylating) | Phosphate + NAD + Glyceraldehyde3-phosphate <-> H+ + NADH + 1,3-Bisphospho-D-glycerate | cytosol | 1.2.1.12 | CM170637_1_2418 | -
rxn01100_c0: ATP:3-phospho-D-glycerate 1-phosphotransferase | ATP + 3-Phosphoglycerate <-> ADP + 1,3-Bisphospho-D-glycerate | cytosol | 2.7.2.3 | CM170637_1_4709 | -
rxn01216_c0: 3-phospho-D-glycerate 1,2-phosphomutase | H+ + 1,3-Bisphospho-D-glycerate -> DPG | cytosol | 5.4.2.11 | CM170637_1_3471 | -
rxn01104_c0: 2,3-bisphospho-D-glycerate 2-phosphohydrolase | H2O + DPG -> Phosphate + 2 H+ + 3-Phosphoglycerate | cytosol | 5.4.2.11 | CM170637_1_3471 | -
rxn01106_c0: 2-Phospho-D-glycerate 2,3-phosphomutase | 2-Phospho-D-glycerate <-> 3-Phosphoglycerate | cytosol | 5.4.2.12 | CM170637_1_1906 or CM170637_1_3471 or CM170637_1_721 | -
rxn00556_c0: UTP:D-fructose-6-phosphate 1-phosphotransferase | UTP + D-fructose-6-phosphate -> H+ + UDP + D-fructose-1,6-bisphosphate | cytosol | 2.7.1.11 | CM170637_1_4976 or CM170637_1_811 | -
rxn00557_c0: ITP:D-fructose-6-phosphate 1-phosphotransferase | ITP + D-fructose-6-phosphate -> H+ + IDP + D-fructose-1,6-bisphosphate | cytosol | 2.7.1.11 | CM170637_1_4976 or CM170637_1_811 | -
rxn00517_c0: ITP:pyruvate 2-O-phosphotransferase | H+ + Phosphoenolpyruvate + IDP -> Pyruvate + ITP | cytosol | 2.7.1.40 | CM170637_1_1438 | -
rxn01348_c0: ITP:Sedoheptulose 7-phosphate 1-phosphotransferase | ITP + Sedoheptulose7-phosphate -> H+ + IDP + Sedoheptulose 1,7-bisphosphate | cytosol | 2.7.1.11 | CM170637_1_4976 or CM170637_1_811 | -
rxn02317_c0: ITP:D-Tagatose 6-phosphate 1-phosphotransferase | ITP + D-Tagatose 6-phosphate -> H+ + IDP + D-Tagatose 1,6-biphosphate | cytosol | 2.7.1.11 | CM170637_1_4976 or CM170637_1_811 | -
rxn15066_c0: ITP:D-fructose-6-phosphate 1-phosphotransferase | ITP + 6-O-phosphonato-beta-D-fructofuranose -> H+ + IDP + 1,6-di-O-phosphonato-beta-D-fructofuranose | cytosol | 2.7.1.11 | CM170637_1_4976 or CM170637_1_811 | -
rxn15494_c0: beta-D-Fructose 1,6-bisphosphate 1-phosphohydrolase | H2O + 1,6-di-O-phosphonato-beta-D-fructofuranose -> Phosphate + 6-O-phosphonato-beta-D-fructofuranose | cytosol | 3.1.3.11 | CM170637_1_4212 | -
rxn15063_c0: CTP:D-fructose-6-phosphate 1-phosphotransferase | CTP + 6-O-phosphonato-beta-D-fructofuranose -> H+ + CDP + 1,6-di-O-phosphonato-beta-D-fructofuranose | cytosol | 2.7.1.11 | CM170637_1_4976 or CM170637_1_811 | -
rxn33589_c0: Fructose-bisphosphatase | H2O + 1,6-di-O-phosphonato-beta-D-fructofuranose -> Phosphate + D-fructose-6-phosphate | cytosol | 3.1.3.11 | CM170637_1_4212 | -
rxn00558_c0: D-glucose-6-phosphate aldose-ketose-isomerase | D-glucose-6-phosphate <-> D-fructose-6-phosphate | cytosol | 5.3.1.9 | CM170637_1_1253 or CM170637_1_5020 | -
rxn02380_c0: beta-D-Glucose 6-phosphate ketol-isomerase | beta-D-Glucose 6-phosphate <-> D-fructose-6-phosphate | cytosol | 5.3.1.9 | CM170637_1_1253 or CM170637_1_5020 | -
rxn15065_c0: UTP:D-fructose-6-phosphate 1-phosphotransferase | UTP + 6-O-phosphonato-beta-D-fructofuranose -> H+ + UDP + 1,6-di-O-phosphonato-beta-D-fructofuranose | cytosol | 2.7.1.11 | CM170637_1_4976 or CM170637_1_811 | -
rxn15364_c0: alpha-D-Glucose 6-phosphate ketol-isomerase | 6-O-phosphonato-alpha-D-glucopyranose <-> 6-O-phosphonato-beta-D-fructofuranose | cytosol | 5.3.1.9 | CM170637_1_1253 or CM170637_1_5020 | -
rxn15493_c0: ATP:D-fructose-6-phosphate 1-phosphotransferase | ATP + 6-O-phosphonato-beta-D-fructofuranose -> H+ + ADP + 1,6-di-O-phosphonato-beta-D-fructofuranose | cytosol | 2.7.1.11 | CM170637_1_4976 or CM170637_1_811 | -
rxn01346_c0: CTP:Sedoheptulose 7-phosphate 1-phosphotransferase | CTP + Sedoheptulose7-phosphate -> H+ + CDP + Sedoheptulose 1,7-bisphosphate | cytosol | 2.7.1.11 | CM170637_1_4976 or CM170637_1_811 | -
rxn02315_c0: CTP:D-Tagatose 6-phosphate 1-phosphotransferase | CTP + D-Tagatose 6-phosphate -> H+ + CDP + D-Tagatose 1,6-biphosphate | cytosol | 2.7.1.11 | CM170637_1_4976 or CM170637_1_811 | -
rxn00460_c0: UTP:pyruvate 2-O-phosphotransferase | H+ + UDP + Phosphoenolpyruvate -> Pyruvate + UTP | cytosol | 2.7.1.40 | CM170637_1_1438 | -
rxn01347_c0: UTP:Sedoheptulose 7-phosphate 1-phosphotransferase | UTP + Sedoheptulose7-phosphate -> H+ + UDP + Sedoheptulose 1,7-bisphosphate | cytosol | 2.7.1.11 | CM170637_1_4976 or CM170637_1_811 | -
rxn02316_c0: UTP:D-Tagatose 6-phosphate 1-phosphotransferase | UTP + D-Tagatose 6-phosphate -> H+ + UDP + D-Tagatose 1,6-biphosphate | cytosol | 2.7.1.11 | CM170637_1_4976 or CM170637_1_811 | -
rxn00840_c0: dATP:pyruvate 2-O-phosphotransferase | H+ + Phosphoenolpyruvate + dADP -> Pyruvate + dATP | cytosol | 2.7.1.40 | CM170637_1_1438 | -
rxn01354_c0: dGTP:pyruvate 2-O-phosphotransferase | H+ + Phosphoenolpyruvate + dGDP -> Pyruvate + dGTP | cytosol | 2.7.1.40 | CM170637_1_1438 | -
rxn01667_c0: NTP:pyruvate O2-phosphotransferase | H+ + Phosphoenolpyruvate + NDP -> Pyruvate + NTP | cytosol | 2.7.1.40 | CM170637_1_1438 | -
rxn01343_c0: ATP:Sedoheptulose 7-phosphate 1-phosphotransferase | ATP + Sedoheptulose7-phosphate -> H+ + ADP + Sedoheptulose 1,7-bisphosphate | cytosol | 2.7.1.11 | CM170637_1_4976 or CM170637_1_811 | -
rxn01977_c0: alpha-D-Glucose 6-phosphate ketol-isomerase | D-glucose-6-phosphate <-> beta-D-Glucose 6-phosphate | cytosol | 5.3.1.9 | CM170637_1_1253 or CM170637_1_5020 | -
rxn02314_c0: ATP:D-tagatose-6-phosphate 1-phosphotransferase | ATP + D-Tagatose 6-phosphate -> H+ + ADP + D-Tagatose 1,6-biphosphate | cytosol | 2.7.1.11 | CM170637_1_4976 or CM170637_1_811 | -
rxn02936_c0: 3-Phospho-D-erythronate hydro-lyase | 3-Phospho-D-erythronate <-> H2O + Phosphoenol-4-deoxy-3-tetrulosonate | cytosol | 4.2.1.11 | CM170637_1_2558 or CM170637_1_3183 | -

Genes: CM170637_1_1438, CM170637_1_2558, CM170637_1_3183, CM170637_1_4976, CM170637_1_811, CM170637_1_4212, CM170637_1_1253, CM170637_1_5020, CM170637_1_181, CM170637_1_2418, CM170637_1_2582, CM170637_1_2947, CM170637_1_4709, CM170637_1_3471, CM170637_1_1906, CM170637_1_721